One subsystem of 714.700 (emmamglass/ProbioticsAndWomensHealth), a genome-scale metabolic model of Aggregatibacter actinomycetemcomitans: 11 reactions and 13 genes.
The model file names no subsystems; reactions are grouped by the subsystem or pathway that their identifiers have in BiGG, VMH, KEGG or MetaCyc, so a group may be only a fragment of its pathway.
Gene identifiers with a prefix, such as aah:CF65_00616, appear to be sequence matches in KEGG and can belong to other species.

reaction | equation | compartment | EC | gene rule | PMID
CTP:phosphatidate cytidyltransferase | CTP + 1,2-diacyl-sn-glycerol 3-phosphate <-> CDP-diacylglycerol + PPi | cytosol | 2.7.7.41 | aah:CF65_00616 or aat:D11S_0246 or ppud:DW66_4891 | -
CDPdiacylglycerol:sn-glycerol-3-phosphate 3-phosphatidyltransferase | Glycerol-3-phosphate + CDP-diacylglycerol <-> CMP + H+ + Phosphatidylglycerophosphate | cytosol | 2.7.8.5 | aat:D11S_0257 or aat:D11S_0916 | -
Phosphatidylglycerophosphate phosphohydrolase | Phosphatidylglycerophosphate + H2O <-> Phosphate + Phosphatidylglycerol | cytosol | 3.1.3.27 | aao:ANH9381_1325 or aah:CF65_02618 | -
cardiolipin synthase | 2 Phosphatidylglycerol <-> Glycerol + Cardiolipin | cytosol | 2.7.8.- | aah:CF65_02060 | -
Glycerophosphodiester phosphodiesterase (Glycerophosphoethanolamine) | Glycerophosphoethanolamine + H2O -> Aminoethanol + H+ + Glycerol-3-phosphate | cytosol | 3.1.4.2, 3.1.4.46 | aah:CF65_01379 | -
1.1.1.8-RXN | NAD + Glycerol-3-phosphate <-> NADH + H+ + Glycerone-phosphate | cytosol | 1.1.1.8, 1.1.1.94 | aao:ANH9381_0632 | -
Glycerol-3-Phosphate Dehydrogenase (Nad(P)+)-(Nadp) | NADP + Glycerol-3-phosphate <-> NADPH + H+ + Glycerone-phosphate | cytosol | 1.1.1.94 | aao:ANH9381_0632 | -
RXN-6841 | FAD + Glycerol-3-phosphate <-> FADH2 + Glycerone-phosphate | cytosol | 1.1.5.3, 1.1.99.5 | aat:D11S_1264 | -
CTP:sn-glycerol-3-phosphate cytidylyltransferase | CTP + Glycerol-3-phosphate <-> CDPglycerol + PPi | cytosol | 2.7.7.39 | - | -
Sn-Glycero-3-Phosphocholine Glycerophosphohydrolase | Glycerophosphocholine + H2O -> Choline + H+ + Glycerol-3-phosphate | cytosol | 3.1.4.2, 3.1.4.46 | aah:CF65_01379 | -
Phsophatidyl-L-serine carboxy-lyase | H+ + ps_BS <-> Phosphatidylethanolamine + CO2 | cytosol | 4.1.1.65 | lwl:FHG68_12300 or aao:ANH9381_0344 | -

Genes: aah:CF65_02060, aah:CF65_00616, aat:D11S_0246, ppud:DW66_4891, aao:ANH9381_1325, aah:CF65_02618, aat:D11S_0257, aat:D11S_0916, aao:ANH9381_0632, aat:D11S_1264, aah:CF65_01379, lwl:FHG68_12300, aao:ANH9381_0344

Subsystem: Glycerophospholipid metabolism